Pathway: Valine, leucine and isoleucine biosynthesis - Halomonas sp. SF2003
KEGG pathway haf00290
Organism: Halomonas sp. SF2003 (Prokaryotes > Bacteria > other Gammaproteobacteria > Halomonas)
Genes are placed on KEGG's reference pathway by orthology. The organism may not use every step.
Class: Metabolism > Amino acid metabolism

Valine/isoleucine biosynthesis, pyruvate => valine / 2-oxobutanoate => isoleucine (module M00019, complete in this genome)
1. Pyruvate => (S)-2-Acetolactate. (S)-2-Acetolactate + CO2 <=> 2 Pyruvate (R00226, EC 2.2.1.6). Catalysed by acetolactate synthase I/II/III large subunit: C8233_01435, C8233_01515, C8233_12360; acetolactate synthase I/III small subunit: C8233_12365.
2. (S)-2-Acetolactate <=> 3-Hydroxy-3-methyl-2-oxobutanoic acid (R05071, EC 1.1.1.86). Catalysed by ketol-acid reductoisomerase: C8233_12375.
3. 3-Hydroxy-3-methyl-2-oxobutanoic acid <=> (R)-2,3-Dihydroxy-3-methylbutanoate. (R)-2,3-Dihydroxy-3-methylbutanoate + NADP+ <=> 3-Hydroxy-3-methyl-2-oxobutanoic acid + NADPH + H+ (R04440, EC 1.1.1.86). Catalysed by ketol-acid reductoisomerase: C8233_12375.
  Alternative to steps 2-3: (S)-2-Acetolactate => (R)-2,3-Dihydroxy-3-methylbutanoate. (R)-2,3-Dihydroxy-3-methylbutanoate + NADP+ <=> (S)-2-Acetolactate + NADPH + H+ (R04439, EC 1.1.1.86). Catalysed by ketol-acid reductoisomerase: C8233_12375.
4. (R)-2,3-Dihydroxy-3-methylbutanoate => 3-Methyl-2-oxobutanoic acid. (R)-2,3-Dihydroxy-3-methylbutanoate <=> 3-Methyl-2-oxobutanoic acid + H2O (R04441, EC 4.2.1.9). Catalysed by dihydroxy-acid dehydratase: C8233_15745.
5. 3-Methyl-2-oxobutanoic acid => L-Valine. L-Valine + 2-Oxoglutarate <=> 3-Methyl-2-oxobutanoic acid + L-Glutamate (R01214, EC 2.6.1.42). Catalysed by branched-chain amino acid aminotransferase: C8233_09760.
6. New starting compound: 2-Oxobutanoate => (S)-2-Aceto-2-hydroxybutanoate. Pyruvate + 2-Oxobutanoate <=> (S)-2-Aceto-2-hydroxybutanoate + CO2 (R08648, EC 2.2.1.6). Catalysed by acetolactate synthase I/II/III large subunit: C8233_01435, C8233_01515, C8233_12360; acetolactate synthase I/III small subunit: C8233_12365.
7. (S)-2-Aceto-2-hydroxybutanoate <=> (R)-3-Hydroxy-3-methyl-2-oxopentanoate (R05069, EC 1.1.1.86). Catalysed by ketol-acid reductoisomerase: C8233_12375.
8. (R)-3-Hydroxy-3-methyl-2-oxopentanoate <=> (R)-2,3-Dihydroxy-3-methylpentanoate. (R)-2,3-Dihydroxy-3-methylpentanoate + NADP+ <=> (R)-3-Hydroxy-3-methyl-2-oxopentanoate + NADPH + H+ (R05068, EC 1.1.1.86). Catalysed by ketol-acid reductoisomerase: C8233_12375.
9. (R)-2,3-Dihydroxy-3-methylpentanoate => (S)-3-Methyl-2-oxopentanoic acid. (R)-2,3-Dihydroxy-3-methylpentanoate <=> (S)-3-Methyl-2-oxopentanoic acid + H2O (R05070, EC 4.2.1.9). Catalysed by dihydroxy-acid dehydratase: C8233_15745.
10. (S)-3-Methyl-2-oxopentanoic acid => L-Isoleucine. L-Isoleucine + 2-Oxoglutarate <=> (S)-3-Methyl-2-oxopentanoic acid + L-Glutamate (R02199, EC 2.6.1.42). Catalysed by branched-chain amino acid aminotransferase: C8233_09760.

Leucine biosynthesis, 2-oxoisovalerate => 2-oxoisocaproate (module M00432, complete in this genome)
1. 3-Methyl-2-oxobutanoic acid + Acetyl-CoA => alpha-Isopropylmalate. alpha-Isopropylmalate + CoA <=> Acetyl-CoA + 3-Methyl-2-oxobutanoic acid + H2O (R01213, EC 2.3.3.13). Catalysed by 2-isopropylmalate synthase: C8233_16435.
2. alpha-Isopropylmalate <=> (2R,3S)-3-Isopropylmalate. alpha-Isopropylmalate <=> 2-Isopropylmaleate + H2O (R03968, EC 4.2.1.33). Catalysed by 3-isopropylmalate/(R)-2-methylmalate dehydratase large subunit: leuC (C8233_06030); 3-isopropylmalate/(R)-2-methylmalate dehydratase small subunit: leuD (C8233_06025). Then: (2R,3S)-3-Isopropylmalate <=> 2-Isopropylmaleate + H2O (R04001, EC 4.2.1.33). Catalysed by 3-isopropylmalate/(R)-2-methylmalate dehydratase large subunit: leuC; 3-isopropylmalate/(R)-2-methylmalate dehydratase small subunit: leuD.
3. (2R,3S)-3-Isopropylmalate => 4-Methyl-2-oxopentanoate. (2R,3S)-3-Isopropylmalate + NAD+ <=> (2S)-2-Isopropyl-3-oxosuccinate + NADH + H+ (R04426, EC 1.1.1.85). Catalysed by 3-isopropylmalate dehydrogenase: leuB (C8233_06020). Then: 4-Methyl-2-oxopentanoate + CO2 <=> (2S)-2-Isopropyl-3-oxosuccinate (R01652). Non-enzymatic.

Isoleucine biosynthesis, pyruvate => 2-oxobutanoate (module M00535, partly present)
1. Pyruvate => (R)-2-Methylmalate. Reaction R07399. No gene is listed for this step.
2. (R)-2-Methylmalate => 2-Methylmaleate. (R)-2-Methylmalate <=> 2-Methylmaleate + H2O (R03896, EC 4.2.1.35). Catalysed by 3-isopropylmalate/(R)-2-methylmalate dehydratase large subunit: leuC; 3-isopropylmalate/(R)-2-methylmalate dehydratase small subunit: leuD.
3. 2-Methylmaleate => D-erythro-3-Methylmalate. 2-Methylmaleate + H2O <=> D-erythro-3-Methylmalate (R03898, EC 4.2.1.35). Catalysed by 3-isopropylmalate/(R)-2-methylmalate dehydratase large subunit: leuC; 3-isopropylmalate/(R)-2-methylmalate dehydratase small subunit: leuD.
4. D-erythro-3-Methylmalate => 2-Oxobutanoate. 2-Oxobutanoate + CO2 + NADH + H+ <=> D-erythro-3-Methylmalate + NAD+ (R00994, EC 1.1.1.85). Catalysed by 3-isopropylmalate dehydrogenase: leuB.

Further reactions
  L-Threonine => 2-Oxobutanoate. L-Threonine <=> 2-Oxobutanoate + Ammonia (R00996, EC 4.3.1.19). Catalysed by threonine dehydratase: ilvA (C8233_11015), eutB (C8233_15055).
  3-Methyl-2-oxobutanoic acid <=> L-Valine. L-Valine + Pyruvate <=> 3-Methyl-2-oxobutanoic acid + L-Alanine (R01215, EC 2.6.1.66). Catalysed by alanine-synthesizing transaminase: C8233_14660.
  L-Leucine <=> 4-Methyl-2-oxopentanoate. L-Leucine + 2-Oxoglutarate <=> 4-Methyl-2-oxopentanoate + L-Glutamate (R01090, EC 2.6.1.42). Catalysed by branched-chain amino acid aminotransferase: C8233_09760.

Modules complete in this genome
  Valine/isoleucine biosynthesis, pyruvate => valine / 2-oxobutanoate => isoleucine (M00019)
  Isoleucine biosynthesis, threonine => 2-oxobutanoate => isoleucine (M00570)
  Leucine biosynthesis, 2-oxoisovalerate => 2-oxoisocaproate (M00432)
